One subsystem of new_model_v2 (LewisLabUCSD/celegans_reconciliation), a genome-scale metabolic model of an organism or community that the file does not name: 4 reactions and 10 genes.

1. catalase
   2 Hydrogen peroxide => 2 H2O + O2  (cytosol)
   Genes: Y54G11A.6 or Y54G11A.5 or Y54G11A.13

2. superoxide:superoxide oxidoreductase
   2 H+ + 2 Superoxide anion => O2 + Hydrogen peroxide  (cytosol)
   Genes: C15F1.7 or F55H2.1 or ZK430.3

3. superoxide:superoxide oxidoreductase
   2 H+ + 2 Superoxide anion => O2 + Hydrogen peroxide  (mitochondrion)
   Genes: C15F1.7 or F10D11.1 or C08A9.1

4. thioredoxin peroxidase
   Reduced thioredoxin + Hydrogen peroxide => 2 H2O + Oxidized thioredoxin  (mitochondrion)
   Genes: F09E5.15 or R07E5.2

Genes: Y54G11A.6, Y54G11A.5, Y54G11A.13, C15F1.7, F55H2.1, ZK430.3, F10D11.1, C08A9.1, F09E5.15, R07E5.2

Subsystem: Reactive oxygen species degradation